# Styrene degradation - Listeria monocytogenes Finland 1998
KEGG pathway lms00643
Organism: Listeria monocytogenes Finland 1998 (Prokaryotes > Bacteria > Bacilli > Listeria)
Projected from a reference pathway through KEGG orthologs, so not all of it need apply to this organism.
Class: Metabolism > Xenobiotics biodegradation and metabolism

## Reactions
* Lactoyl-CoA => (S)-Lactate. Lactoyl-CoA + Acetate <=> (S)-Lactate + Acetyl-CoA (R05508, EC 2.8.3.1). Catalysed by propionate CoA-transferase: LMLG_2180.
* Acrylamide => Acrylic acid. Acrylic acid + Ammonia <=> Acrylamide + H2O (R05551, EC 3.5.1.4). Catalysed by amidase: LMLG_1221, LMLG_2468.
* 3-Vinylcatechol => 2-Hydroxy-6-oxoocta-2,4,7-trienoate. 3-Vinylcatechol + Oxygen <=> 2-Hydroxy-6-oxoocta-2,4,7-trienoate (R05404, EC 1.13.11.2). Catalysed by catechol 2,3-dioxygenase: LMLG_0615.
* 2-Phenylacetamide => Phenylacetic acid. 2-Phenylacetamide + H2O <=> Phenylacetic acid + Ammonia (R02540, EC 3.5.1.4). Catalysed by amidase: LMLG_1221, LMLG_2468.

## Compounds on the reference map, across all species
Fumarate; Acetoacetate; (S)-Lactate; Acrylic acid; Homogentisate; 2-Hydroxy-2,4-pentadienoate; Phenylacetaldehyde; Lactoyl-CoA; Propenoyl-CoA; 4-Maleylacetoacetate; 4-Fumarylacetoacetate; Acrylamide; Acrylonitrile; 2-Phenylacetamide; 3-Hydroxyphenylacetate; 2-Hydroxyphenylacetate; Styrene; Styrene-cis-2,3-dihydrodiol; 3-Vinylcatechol; Phenylacetic acid; 2-Hydroxy-6-oxoocta-2,4,7-trienoate; Phenylacetonitrile; (Z)-Phenylacetaldehyde oxime; (S)-2-Phenyloxirane

## Related pathways
* Citrate cycle (TCA cycle); Phenylalanine metabolism; Benzoate degradation; Pyruvate metabolism; Propanoate metabolism
